One subsystem of ZS_bin_17_pep (JianfengLiu1/Biohydrogen_GEMs_iMeta), a genome-scale metabolic model of an organism or community that the file does not name: 6 reactions and 6 genes.
The model file names no subsystems; reactions are grouped by the subsystem or pathway that their identifiers have in BiGG, VMH, KEGG or MetaCyc, so a group may be only a fragment of its pathway.

1. ATP synthase (four protons for one ATP) (periplasm), EC 3.6.3.14
   ADP [cytosol] + 4 H+ [periplasm] + Phosphate [cytosol] <-> ATP [cytosol] + H2O [cytosol] + 3 H+ [cytosol]
   Genes: ZS_bin_17_GM001575 or (ZS_bin_17_GM001575 and ZS_bin_17_GM001583)

2. Ubiquinol   cytochrome c reductase
   2 Ferricytochrome c C42H52FeN8O6S2 [cytosol] + 2 H+ [cytosol] + Ubiquinol-8 [cytosol] -> 2 Ferrocytochrome c C42H53FeN8O6S2 [cytosol] + 2 H+ [periplasm] + Ubiquinone-8 [cytosol]

3. L-Lactate dehydrogenase (ubiquinone), EC 1.1.2.3
   L-Lactate + Ubiquinone-8 -> Pyruvate + Ubiquinol-8  (cytosol)
   Genes: ZS_bin_17_GM000808 and ZS_bin_17_GM000897

4. L-Lactate dehydrogenase (menaquinone), EC 1.1.2.3
   L-Lactate + Menaquinone 8 -> Menaquinol 8 + Pyruvate  (cytosol)
   Genes: ZS_bin_17_GM000808 and ZS_bin_17_GM000897

5. Succinate dehydrogenase (irreversible)
   Ubiquinone-8 + Succinate -> Fumarate + Ubiquinol-8  (cytosol)

6. Thioredoxin reductase (NADPH), EC 1.6.4.5, 1.8.1.9
   H+ + NADPH + Oxidized thioredoxin -> NADP+ + Reduced thioredoxin  (cytosol)
   Genes: ZS_bin_17_GM001061 or ZS_bin_17_GM001192 or (ZS_bin_17_GM001061 and ZS_bin_17_GM001192)

Genes: ZS_bin_17_GM001575, ZS_bin_17_GM001583, ZS_bin_17_GM000808, ZS_bin_17_GM000897, ZS_bin_17_GM001061, ZS_bin_17_GM001192

Subsystem: Oxidative Phosphorylation